Pathway: Metabolic pathways - Brucepastera parasyntrophica (part 3 of 3)
KEGG pathway bpaa01100
Organism: Brucepastera parasyntrophica (Prokaryotes > Bacteria > Spirochaetota > Brucepastera)
Projected from a reference pathway through KEGG orthologs, so not all of it need apply to this organism.

Further reactions:
- Acetate <=> Acetyl adenylate. ATP + Acetate <=> Diphosphate + Acetyl adenylate (R00316, EC 6.2.1.1). Catalysed by acetyl-CoA synthetase: K7I13_11585.
- Acetyl adenylate <=> Acetyl-CoA. Acetyl adenylate + CoA <=> AMP + Acetyl-CoA (R00236, EC 6.2.1.1). Catalysed by acetyl-CoA synthetase: K7I13_11585.
- Acetaldehyde <=> Acetate. Acetaldehyde + NAD+ + H2O <=> Acetate + NADH + H+ (R00710, EC 1.2.1.3). Catalysed by aldehyde dehydrogenase (NAD+): K7I13_09850.
- alpha-D-Ribose 1,2-cyclic phosphate 5-phosphate <=> D-Ribose 1,5-bisphosphate. alpha-D-Ribose 1,2-cyclic phosphate 5-phosphate + H2O <=> D-Ribose 1,5-bisphosphate (R10205, EC 3.1.4.55). Catalysed by phosphoribosyl 1,2-cyclic phosphate phosphodiesterase: K7I13_06035.
- Pyruvate <=> Acetyl phosphate. Pyruvate + Orthophosphate + Oxygen <=> Acetyl phosphate + Hydrogen peroxide + CO2 (R00207, EC 1.2.3.3). Catalysed by pyruvate oxidase: spxB (K7I13_14195).
- Acetyl phosphate <=> Acetate. Acetyl phosphate + H2O <=> Acetate + Orthophosphate (R00317, EC 3.6.1.7). Catalysed by acylphosphatase: K7I13_05465.
- Pyruvate <=> (R)-Lactate. (R)-Lactate + NAD+ <=> Pyruvate + NADH + H+ (R00704, EC 1.1.1.28). Catalysed by D-lactate dehydrogenase: K7I13_02815.
- L-Cysteate <=> 3-Sulfopyruvate. L-Cysteate + 2-Oxoglutarate <=> 3-Sulfopyruvate + L-Glutamate (R02433, EC 2.6.1.1). Catalysed by aspartate aminotransferase: K7I13_01500.
- D-Alanine <=> D-Alanyl-D-alanine. ATP + 2 D-Alanine <=> ADP + Orthophosphate + D-Alanyl-D-alanine (R01150, EC 6.3.2.4). Catalysed by D-alanine-D-alanine ligase: K7I13_04290.
- L-Cysteine <=> D-Cysteine (R00903, EC 5.1.1.10). Catalysed by amino-acid racemase: K7I13_12245.
- 3-Sulfinylpyruvate <=> 3-Sulfino-L-alanine. 3-Sulfino-L-alanine + 2-Oxoglutarate <=> 3-Sulfinylpyruvate + L-Glutamate (R02619, EC 2.6.1.1). Catalysed by aspartate aminotransferase: K7I13_01500.
- L-Cysteine + [Enzyme]-cysteine <=> [Enzyme]-S-sulfanylcysteine. [Enzyme]-cysteine + L-Cysteine <=> [Enzyme]-S-sulfanylcysteine + L-Alanine (R07460, EC 2.8.1.7). Catalysed by cysteine desulfurase: K7I13_00310, K7I13_14620.
- 3-Sulfino-L-alanine <=> Hypotaurine. 3-Sulfino-L-alanine <=> Hypotaurine + CO2 (R02466, EC 4.1.1.15). Catalysed by glutamate decarboxylase: K7I13_01890.
- Taurine <=> L-Cysteate. L-Cysteate <=> Taurine + CO2 (R01682, EC 4.1.1.15). Catalysed by glutamate decarboxylase: K7I13_01890.
- Mercaptopyruvate <=> L-Cysteine. L-Cysteine + 2-Oxoglutarate <=> Mercaptopyruvate + Glutamate (R00896, EC 2.6.1.1). Catalysed by aspartate aminotransferase: K7I13_01500.
- Phosphoenolpyruvate <=> Pyruvate. Nucleoside triphosphate + Pyruvate <=> NDP + Phosphoenolpyruvate (R02320, EC 2.7.1.40). Catalysed by pyruvate kinase: pyk.
- Oxaloacetate <=> Pyruvate. Oxaloacetate + 2 Sodium cation <=> Pyruvate + CO2 + 2 Sodium cation (R12212, EC 7.2.4.2). Catalysed by oxaloacetate decarboxylase (Na+ extruding) subunit alpha: oadA (K7I13_02425); carboxybiotin decarboxylase: K7I13_02420, K7I13_06655.
- Glyoxylate <=> Glycolate. Glycolate + NAD+ <=> Glyoxylate + NADH + H+ (R00717, EC 1.1.1.29). Catalysed by glycerate dehydrogenase: K7I13_10735.
- L-Glutamine <=> D-Glutamine (R00579, EC 5.1.1.10). Catalysed by amino-acid racemase: K7I13_12245.
- (S)-Methylmalonate semialdehyde <=> Methylmalonate. (S)-Methylmalonate semialdehyde + NAD+ + H2O <=> Methylmalonate + NADH + H+ (R03869, EC 1.2.1.3). Catalysed by aldehyde dehydrogenase (NAD+): K7I13_09850.
- D-Fructose 6-phosphate <=> D-Fructose 1,6-bisphosphate. Diphosphate + D-Fructose 6-phosphate <=> Orthophosphate + D-Fructose 1,6-bisphosphate (R00764, EC 2.7.1.90). Catalysed by diphosphate-dependent phosphofructokinase: K7I13_11620; ATP-dependent phosphofructokinase / diphosphate-dependent phosphofructokinase: K7I13_10910.
- GDP <=> GTP. GTP + Pyruvate <=> GDP + Phosphoenolpyruvate (R00430, EC 2.7.1.40). Catalysed by pyruvate kinase: pyk.
- GTP <=> 3',5'-Cyclic GMP. GTP <=> 3',5'-Cyclic GMP + Diphosphate (R00434, EC 4.6.1.1). Catalysed by adenylate cyclase: K7I13_07000, K7I13_14140.
- Guanine <=> GMP. GMP + Diphosphate <=> Guanine + 5-Phospho-alpha-D-ribose 1-diphosphate (R01229, EC 2.4.2.22). Catalysed by xanthine phosphoribosyltransferase: K7I13_06590.
- Xanthine <=> Xanthosine 5'-phosphate. Xanthosine 5'-phosphate + Diphosphate <=> Xanthine + 5-Phospho-alpha-D-ribose 1-diphosphate (R02142, EC 2.4.2.22). Catalysed by xanthine phosphoribosyltransferase: K7I13_06590.
- Xanthosine <=> Xanthine. Xanthosine + Orthophosphate <=> Xanthine + alpha-D-Ribose 1-phosphate (R02297, EC 2.4.2.1). Catalysed by purine-nucleoside phosphorylase: K7I13_02475, deoD.
- dGTP <=> dGMP. dGTP + H2O <=> dGMP + Diphosphate (R01855, EC 3.6.1.-). Catalysed by XTP/dITP diphosphohydrolase: rdgB (K7I13_15140).
- Deoxyguanosine <=> Guanine. Deoxyguanosine + Orthophosphate <=> Guanine + 2-Deoxy-D-ribose 1-phosphate (R01969, EC 2.4.2.1). Catalysed by purine-nucleoside phosphorylase: K7I13_02475, deoD.
- GTP <=> dGTP. GTP + Formate <=> dGTP + CO2 + H2O (R11633, EC 1.1.98.6). Catalysed by ribonucleoside-triphosphate reductase (formate): K7I13_03925, K7I13_15235.
- Dihydrofolate <=> Folate. Dihydrofolate + NAD+ <=> Folate + NADH + H+ (R02235, EC 1.5.1.3). Catalysed by dihydrofolate reductase: K7I13_09655.
- Folate <=> Tetrahydrofolate. Tetrahydrofolate + 2 NAD+ <=> Folate + 2 NADH + 2 H+ (R00937, EC 1.5.1.3). Catalysed by dihydrofolate reductase: K7I13_09655.
- Tetrahydrofolate <=> 10-Formyltetrahydrofolate. 10-Formyltetrahydrofolate + H2O <=> Formate + Tetrahydrofolate (R00944, EC 3.5.1.10). Catalysed by formyltetrahydrofolate deformylase: purU (K7I13_09815).
- Tetrahydrofolate <=> 10-Formyltetrahydrofolate. L-Methionyl-tRNA + 10-Formyltetrahydrofolate <=> Tetrahydrofolate + N-Formylmethionyl-tRNA (R03940, EC 2.1.2.9). Catalysed by methionyl-tRNA formyltransferase: fmt (K7I13_11960).
- Tetrahydrofolate <=> 5,10-Methenyltetrahydrofolate. 5'-Phosphoribosylglycinamide + 5,10-Methenyltetrahydrofolate + H2O <=> 5'-Phosphoribosyl-N-formylglycinamide + Tetrahydrofolate (R04326, EC 2.1.2.2). Catalysed by phosphoribosylglycinamide formyltransferase 1: purN.
- Folate <=> Tetrahydrofolate. Tetrahydrofolate + 2 NADP+ <=> Folate + 2 NADPH + 2 H+ (R00940, EC 1.5.1.3). Catalysed by dihydrofolate reductase: K7I13_09655.
- Dihydrofolate <=> Folate. Dihydrofolate + NADP+ <=> Folate + NADPH + H+ (R02236, EC 1.5.1.3). Catalysed by dihydrofolate reductase: K7I13_09655.
- L-Methionine <=> Methanethiol. O-Acetyl-L-homoserine + Methanethiol <=> L-Methionine + Acetate (R00651, EC 2.5.1.49). Catalysed by O-acetylhomoserine (thiol)-lyase: K7I13_14345.
- Adenosine <=> Adenine. Adenosine + Orthophosphate <=> Adenine + alpha-D-Ribose 1-phosphate (R01561, EC 2.4.2.1). Catalysed by purine-nucleoside phosphorylase: K7I13_02475, deoD.
- ATP <=> 3',5'-Cyclic AMP. ATP <=> 3',5'-Cyclic AMP + Diphosphate (R00089, EC 4.6.1.1). Catalysed by adenylate cyclase: K7I13_07000, K7I13_14140.
- dATP <=> dADP. dATP + Pyruvate <=> dADP + Phosphoenolpyruvate (R01138, EC 2.7.1.40). Catalysed by pyruvate kinase: pyk.
- Deoxyadenosine <=> Adenine. Deoxyadenosine + Orthophosphate <=> Adenine + 2-Deoxy-D-ribose 1-phosphate (R02557, EC 2.4.2.1). Catalysed by purine-nucleoside phosphorylase: K7I13_02475, deoD.
- ATP <=> dATP. ATP + Formate <=> dATP + CO2 + H2O (R11634, EC 1.1.98.6). Catalysed by ribonucleoside-triphosphate reductase (formate): K7I13_03925, K7I13_15235.
- Hypoxanthine <=> Deoxyinosine. Deoxyinosine + Orthophosphate <=> Hypoxanthine + 2-Deoxy-D-ribose 1-phosphate (R02748, EC 2.4.2.1). Catalysed by purine-nucleoside phosphorylase: K7I13_02475, deoD.
- Dimethylallyl diphosphate <=> tRNA containing 6-isopentenyladenosine. Dimethylallyl diphosphate + tRNA adenine <=> Diphosphate + tRNA containing 6-isopentenyladenosine (R01122, EC 2.5.1.75). Catalysed by tRNA dimethylallyltransferase: miaA (K7I13_14775), miaA (K7I13_14820).
- D-Fructose <=> D-Fructose 6-phosphate. ATP + D-Fructose <=> ADP + D-Fructose 6-phosphate (R00760, EC 2.7.1.1, 2.7.1.4). Catalysed by hexokinase: K7I13_01705; fructokinase: K7I13_11715.
- D-Fructose 1-phosphate <=> Glycerone phosphate. D-Fructose 1-phosphate <=> Glycerone phosphate + D-Glyceraldehyde (R02568, EC 4.1.2.13). Catalysed by fructose-bisphosphate aldolase, class I: K7I13_03870; fructose-bisphosphate aldolase, class II: K7I13_02345.
- beta-D-Glucose <=> beta-D-Glucose 6-phosphate. ATP + beta-D-Glucose <=> ADP + beta-D-Glucose 6-phosphate (R01600, EC 2.7.1.1). Catalysed by hexokinase: K7I13_01705.
- alpha-D-Glucose <=> Dextrin. Dextrin + H2O <=> D-Glucose + Dextrin (R01791, EC 3.2.1.10). Catalysed by oligo-1,6-glucosidase: K7I13_04195.
- CTP <=> CMP. CTP + H2O <=> CMP + Diphosphate (R00515, EC 3.6.1.-). Catalysed by nucleoside triphosphate pyrophosphatase: K7I13_01075.
- Cytidine <=> Uridine. Cytidine + H2O <=> Uridine + Ammonia (R01878, EC 3.5.4.5). Catalysed by cytidine deaminase: K7I13_14640.
- Cytidine <=> Cytosine. Cytidine + Orthophosphate <=> Cytosine + alpha-D-Ribose 1-phosphate (R02296, EC 2.4.2.2). Catalysed by pyrimidine-nucleoside phosphorylase: K7I13_05030.
- CMP <=> Cytidine. ATP + Cytidine <=> ADP + CMP (R00513, EC 2.7.1.48). Catalysed by uridine kinase: K7I13_02195.
- CMP <=> Cytidine. UTP + Cytidine <=> UDP + CMP (R00516). Catalysed by uridine kinase: K7I13_02195.
- CMP <=> Cytidine. GTP + Cytidine <=> GDP + CMP (R00517, EC 2.7.1.48). Catalysed by uridine kinase: K7I13_02195.
- CMP <=> Cytidine. dATP + Cytidine <=> dADP + CMP (R01548). Catalysed by uridine kinase: K7I13_02195.
- CMP <=> Cytidine. dGTP + Cytidine <=> dGDP + CMP (R02091). Catalysed by uridine kinase: K7I13_02195.
- CMP <=> Cytidine. dCTP + Cytidine <=> dCDP + CMP (R02371). Catalysed by uridine kinase: K7I13_02195.
- CMP <=> Cytidine. dUTP + Cytidine <=> dUDP + CMP (R02372). Catalysed by uridine kinase: K7I13_02195.
- CDP <=> CMP. ATP + CMP <=> ADP + CDP (R00512, EC 2.7.4.25). Catalysed by CMP/dCMP kinase: K7I13_01640.
- dUDP <=> dUMP. ATP + dUMP <=> ADP + dUDP (R02098, EC 2.7.4.9). Catalysed by dTMP kinase: tmk.
- dUMP <=> dCMP. dCMP + H2O <=> dUMP + Ammonia (R01663, EC 3.5.4.12). Catalysed by dCMP deaminase: K7I13_13080.
- dUTP <=> UTP. UTP + Formate <=> dUTP + CO2 + H2O (R11635, EC 1.1.98.6). Catalysed by ribonucleoside-triphosphate reductase (formate): K7I13_03925, K7I13_15235.
- CTP <=> dCTP. CTP + Formate <=> dCTP + CO2 + H2O (R11636, EC 1.1.98.6). Catalysed by ribonucleoside-triphosphate reductase (formate): K7I13_03925, K7I13_15235.
- L-Lysine <=> (3S)-3,6-Diaminohexanoate (R00461, EC 5.4.3.2). Catalysed by lysine 2,3-aminomutase: K7I13_04170.
- Glutaconyl-1-CoA <=> Crotonoyl-CoA. Glutaconyl-1-CoA <=> Crotonoyl-CoA + CO2 (R03028, EC 1.3.8.6, 7.2.4.5). Catalysed by carboxybiotin decarboxylase: K7I13_02420, K7I13_06655.
- L-Serine <=> D-Serine (R00589, EC 5.1.1.10). Catalysed by amino-acid racemase: K7I13_12245.
- L-Serine <=> 5,10-Methylenetetrahydromethanopterin. L-Serine + 5,6,7,8-Tetrahydromethanopterin <=> 5,10-Methylenetetrahydromethanopterin + Glycine + H2O (R09099, EC 2.1.2.1). Catalysed by glycine hydroxymethyltransferase: K7I13_02795.
- Chitobiose <=> N-Acetyl-D-glucosamine. Chitobiose + H2O <=> 2 N-Acetyl-D-glucosamine (R00022, EC 3.2.1.52). Catalysed by beta-N-acetylhexosaminidase: K7I13_11910.
- Hydroxyproline <=> L-1-Pyrroline-3-hydroxy-5-carboxylate. Hydroxyproline + NAD+ <=> L-1-Pyrroline-3-hydroxy-5-carboxylate + NADH + H+ (R03291, EC 1.5.1.2). Catalysed by pyrroline-5-carboxylate reductase: proC.
- Hydroxyproline <=> L-1-Pyrroline-3-hydroxy-5-carboxylate. Hydroxyproline + NADP+ <=> L-1-Pyrroline-3-hydroxy-5-carboxylate + NADPH + H+ (R03293, EC 1.5.1.2). Catalysed by pyrroline-5-carboxylate reductase: proC.
- alpha-D-Ribose 1-phosphate <=> D-Ribose 5-phosphate (R01057, EC 5.4.2.2). Catalysed by phosphoglucomutase: K7I13_02435, K7I13_13260.
- UMP <=> UTP. UTP + H2O <=> UMP + Diphosphate (R00662, EC 3.6.1.-). Catalysed by nucleoside triphosphate pyrophosphatase: K7I13_01075.
- UMP <=> Uridine. UTP + Uridine <=> UDP + UMP (R00967). Catalysed by uridine kinase: K7I13_02195.
- UMP <=> Uridine. GTP + Uridine <=> GDP + UMP (R00968, EC 2.7.1.48). Catalysed by uridine kinase: K7I13_02195.
- UMP <=> Uridine. ITP + Uridine <=> IDP + UMP (R00970). Catalysed by uridine kinase: K7I13_02195.
- UMP <=> Uridine. dGTP + Uridine <=> dGDP + UMP (R01880). Catalysed by uridine kinase: K7I13_02195.
- UMP <=> Uridine. dTTP + Uridine <=> dTDP + UMP (R02097). Catalysed by uridine kinase: K7I13_02195.
- UMP <=> Uridine. dCTP + Uridine <=> dCDP + UMP (R02327). Catalysed by uridine kinase: K7I13_02195.
- UMP <=> Uridine. dUTP + Uridine <=> dUDP + UMP (R02332). Catalysed by uridine kinase: K7I13_02195.
- Thiamin diphosphate <=> Thiamin monophosphate. Thiamin diphosphate + H2O <=> Thiamin monophosphate + Orthophosphate (R00615, EC 3.6.1.-). Catalysed by ribosome biogenesis GTPase / thiamine phosphate phosphatase: rsgA.
- Menaquinone <=> Menaquinol. Menaquinone + H+ + NADH <=> Menaquinol + NAD+ (R02964, EC 1.6.5.2). Catalysed by NAD(P)H dehydrogenase (quinone): K7I13_06960.
- UDP-N-acetylmuramoyl-L-alanyl-D-glutamyl-6-carboxy-L-lysyl-D-alanyl-D-alanine <=> Undecaprenyl-diphospho-N-acetylmuramoyl-L-alanyl-D-glutamyl-meso-2,6-diaminopimeloyl-D-alanyl-D-alanine. UDP-N-acetylmuramoyl-L-alanyl-D-glutamyl-6-carboxy-L-lysyl-D-alanyl-D-alanine + di-trans,poly-cis-Undecaprenyl phosphate <=> UMP + Undecaprenyl-diphospho-N-acetylmuramoyl-L-alanyl-D-glutamyl-meso-2,6-diaminopimeloyl-D-alanyl-D-alanine (R05630, EC 2.7.8.13). Catalysed by phospho-N-acetylmuramoyl-pentapeptide-transferase: K7I13_06095.
- Sucrose <=> D-Glucose + D-Fructose. Sucrose + H2O <=> D-Fructose + D-Glucose (R00801, EC 3.2.1.10, 3.2.1.20). Catalysed by oligo-1,6-glucosidase: K7I13_04195; alpha-glucosidase: K7I13_09035.
- D-Glucuronolactone <=> D-Glucarate. D-Glucuronolactone + NAD+ + 2 H2O <=> D-Glucarate + NADH + H+ (R02957, EC 1.2.1.3). Catalysed by aldehyde dehydrogenase (NAD+): K7I13_09850.
- Indole-3-acetaldehyde <=> Indole-3-acetate. Indole-3-acetaldehyde + NAD+ + H2O <=> Indole-3-acetate + NADH + H+ (R02678, EC 1.2.1.3). Catalysed by aldehyde dehydrogenase (NAD+): K7I13_09850.
- 3-Hydroxyanthranilate <=> Cinnavalininate. 2 3-Hydroxyanthranilate + 4 Oxygen <=> Cinnavalininate + 2 Superoxide + 2 Hydrogen peroxide + 2 H+ (R02670, EC 1.11.1.6). Catalysed by catalase: K7I13_13670.
- Nicotinate D-ribonucleotide <=> Nicotinate. Nicotinate D-ribonucleotide + Diphosphate + ADP + Orthophosphate <=> Nicotinate + 5-Phospho-alpha-D-ribose 1-diphosphate + ATP + H2O + H+ (R01724, EC 6.3.4.21). Catalysed by nicotinate phosphoribosyltransferase: K7I13_14435.
- Nicotinate D-ribonucleoside <=> Nicotinate. Nicotinate D-ribonucleoside + Orthophosphate <=> Nicotinate + alpha-D-Ribose 1-phosphate + H+ (R02295, EC 2.4.2.1). Catalysed by purine-nucleoside phosphorylase: K7I13_02475, deoD.
- NAD+ <=> Nicotinamide. NAD+ + Histone N6-acetyl-L-lysine + H2O <=> Nicotinamide + Histone-L-lysine + O-Acetyl-ADP-ribose + H+ (R10633, EC 2.3.1.286). Catalysed by NAD-dependent protein deacetylase/lipoamidase: K7I13_10535.
- NAD+ <=> Nicotinamide. NAD+ + Protein N6-acetyl-L-lysine + H2O <=> Nicotinamide + Protein lysine + O-Acetyl-ADP-ribose + H+ (R10634, EC 2.3.1.286). Catalysed by NAD-dependent protein deacetylase/lipoamidase: K7I13_10535.
- dGDP <=> dGTP. dGTP + Pyruvate <=> dGDP + Phosphoenolpyruvate (R01858, EC 2.7.1.40). Catalysed by pyruvate kinase: pyk.
- dCDP <=> dCMP. ATP + dCMP <=> ADP + dCDP (R01665, EC 2.7.4.25). Catalysed by CMP/dCMP kinase: K7I13_01640.
- L-Arginine <=> D-Arginine (R00567, EC 5.1.1.10). Catalysed by amino-acid racemase: K7I13_12245.
- Indole <=> L-Tryptophan. L-Serine + Indole <=> L-Tryptophan + H2O (R00674, EC 4.2.1.20). Catalysed by tryptophan synthase beta chain: trpB.
- Pyridoxamine phosphate <=> Pyridoxamine. ATP + Pyridoxamine <=> ADP + Pyridoxamine phosphate (R02493, EC 2.7.1.35). Catalysed by pyridoxine kinase: thiD.
- O-Phospho-L-serine <=> L-Cysteine. O-Phospho-L-serine + Hydrogen sulfide <=> L-Cysteine + Orthophosphate (R07274, EC 2.5.1.47). Catalysed by cysteine synthase: cysK.
- Thymine <=> Thymidine. Thymidine + Orthophosphate <=> Thymine + 2-Deoxy-D-ribose 1-phosphate (R01570, EC 2.4.2.2). Catalysed by pyrimidine-nucleoside phosphorylase: K7I13_05030.
- dTTP <=> dTMP. dTTP + H2O <=> dTMP + Diphosphate (R11323, EC 3.6.1.-). Catalysed by nucleoside triphosphate pyrophosphatase: K7I13_01075.
- Biotin <=> Biotinyl-5'-AMP. ATP + Biotin <=> Diphosphate + Biotinyl-5'-AMP (R01074, EC 6.3.4.15). Catalysed by BirA family transcriptional regulator, biotin operon repressor / biotin---[acetyl-CoA-carboxylase] ligase: K7I13_13285.
- Biotinyl-5'-AMP <=> Holo-[carboxylase]. Biotinyl-5'-AMP + Apo-[carboxylase] <=> AMP + Holo-[carboxylase] (R05145, EC 6.3.4.15). Catalysed by BirA family transcriptional regulator, biotin operon repressor / biotin---[acetyl-CoA-carboxylase] ligase: K7I13_13285.
- Starch <=> Dextrin. Starch <=> Dextrin + Maltose (R02112, EC 3.2.1.1). Catalysed by alpha-amylase: K7I13_07015.
- Maltodextrin <=> Maltose. Maltodextrin + H2O <=> Maltose (R11262, EC 3.2.1.1). Catalysed by alpha-amylase: K7I13_07015.
- Maltose <=> D-Glucose. Maltose + H2O <=> 2 D-Glucose (R00028, EC 3.2.1.20). Catalysed by alpha-glucosidase: K7I13_09035.
- Tetrahydrobiopterin <=> 7,8-Dihydrobiopterin. Tetrahydrobiopterin + NADP+ <=> 7,8-Dihydrobiopterin + NADPH + H+ (R11765, EC 1.5.1.3). Catalysed by dihydrofolate reductase: K7I13_09655.
- Propanoate <=> Propanoyl-CoA. ATP + Propanoate + CoA <=> AMP + Diphosphate + Propanoyl-CoA (R00925, EC 6.2.1.1). Catalysed by acetyl-CoA synthetase: K7I13_11585.
- Propanoate <=> Propanoyl phosphate. ATP + Propanoate <=> ADP + Propanoyl phosphate (R01353, EC 2.7.2.1). Catalysed by acetate kinase: K7I13_12400.
- D-Tagatose 6-phosphate <=> D-Tagatose 1,6-bisphosphate. D-Tagatose 6-phosphate + ATP <=> D-Tagatose 1,6-bisphosphate + ADP (R03236, EC 2.7.1.11). Catalysed by 6-phosphofructokinase 1: K7I13_09670; ATP-dependent phosphofructokinase / diphosphate-dependent phosphofructokinase: K7I13_10910.
- D-Tagatose 6-phosphate <=> D-Tagatose 1,6-bisphosphate. CTP + D-Tagatose 6-phosphate <=> CDP + D-Tagatose 1,6-bisphosphate (R03237, EC 2.7.1.11). Catalysed by 6-phosphofructokinase 1: K7I13_09670.
- D-Tagatose 6-phosphate <=> D-Tagatose 1,6-bisphosphate. UTP + D-Tagatose 6-phosphate <=> UDP + D-Tagatose 1,6-bisphosphate (R03238, EC 2.7.1.11). Catalysed by 6-phosphofructokinase 1: K7I13_09670.
- D-Tagatose 6-phosphate <=> D-Tagatose 1,6-bisphosphate. ITP + D-Tagatose 6-phosphate <=> IDP + D-Tagatose 1,6-bisphosphate (R03239, EC 2.7.1.11). Catalysed by 6-phosphofructokinase 1: K7I13_09670.
- 4-Aminobutyraldehyde <=> 4-Aminobutanoate. 4-Aminobutyraldehyde + NADP+ + H2O <=> 4-Aminobutanoate + NADPH + H+ (R01986, EC 1.2.1.3). Catalysed by aldehyde dehydrogenase (NAD+): K7I13_09850.
- 4-Aminobutyraldehyde <=> 4-Aminobutanoate. 4-Aminobutyraldehyde + NAD+ + H2O <=> 4-Aminobutanoate + NADH + H+ (R02549, EC 1.2.1.3). Catalysed by aldehyde dehydrogenase (NAD+): K7I13_09850.
- 3,4-Dihydroxymandelaldehyde <=> 3,4-Dihydroxyphenylethyleneglycol. 3,4-Dihydroxyphenylethyleneglycol + NAD+ <=> 3,4-Dihydroxymandelaldehyde + NADH + H+ (R04880, EC 1.1.1.1). Catalysed by acetaldehyde dehydrogenase / alcohol dehydrogenase: adhE.
- 3'-Phosphoadenylyl sulfate <=> Adenylyl sulfate. 3'-Phosphoadenylyl sulfate + H2O <=> Adenylyl sulfate + Orthophosphate (R00508, EC 3.1.3.7). Catalysed by bifunctional oligoribonuclease and PAP phosphatase NrnA: K7I13_15150.
- sn-Glycerol 3-phosphate <=> Glycerone phosphate. sn-Glycerol 3-phosphate + NAD+ <=> Glycerone phosphate + NADH + H+ (R00842, EC 1.1.1.94). Catalysed by glycerol-3-phosphate dehydrogenase (NAD(P)+): K7I13_14290.
- sn-Glycerol 3-phosphate <=> Glycerone phosphate. sn-Glycerol 3-phosphate + NADP+ <=> Glycerone phosphate + NADPH + H+ (R00844, EC 1.1.1.94). Catalysed by glycerol-3-phosphate dehydrogenase (NAD(P)+): K7I13_14290.
- sn-Glycerol 3-phosphate <=> Glycerone phosphate. sn-Glycerol 3-phosphate + FAD <=> Glycerone phosphate + FADH2 (R00848, EC 1.1.5.3). Catalysed by glycerol-3-phosphate dehydrogenase: K7I13_12995.
- CDP-diacylglycerol <=> Phosphatidylglycerophosphate. CDP-diacylglycerol + sn-Glycerol 3-phosphate <=> CMP + Phosphatidylglycerophosphate (R01801, EC 2.7.8.5). Catalysed by CDP-diacylglycerol---glycerol-3-phosphate 3-phosphatidyltransferase: pgsA (K7I13_12855).
- Cardiolipin <=> Phosphatidylglycerol. 2 Phosphatidylglycerol <=> Cardiolipin + Glycerol (R07390, EC 2.7.8.-). Catalysed by cardiolipin synthase A/B: cls (K7I13_13630).
- D-Glucose 6-phosphate <=> D-Glucose. ATP + D-Glucose <=> ADP + D-Glucose 6-phosphate (R00299, EC 2.7.1.1). Catalysed by hexokinase: K7I13_01705.
- D-Glucose 6-phosphate <=> D-Fructose 6-phosphate (R00771, EC 5.3.1.9). Catalysed by glucose-6-phosphate isomerase: K7I13_14055.
- L-Asparagine <=> L-Aspartate. ATP + L-Aspartate + Ammonia <=> AMP + Diphosphate + L-Asparagine (R00483, EC 6.3.1.1). Catalysed by aspartate--ammonia ligase: asnA (K7I13_13835).
- L-Asparagine <=> L-Aspartate. ATP + L-Aspartate + L-Glutamine + H2O <=> AMP + Diphosphate + L-Asparagine + L-Glutamate (R00578, EC 6.3.5.4). Catalysed by asparagine synthase (glutamine-hydrolysing): asnB (K7I13_04340).
- ITP <=> IMP. ITP + H2O <=> IMP + Diphosphate (R00720, EC 3.6.1.66). Catalysed by XTP/dITP diphosphohydrolase: rdgB.
- ITP <=> IDP. ATP + IDP <=> ADP + ITP (R00722, EC 2.7.4.6). Catalysed by nucleoside-diphosphate kinase: ndk.
- Ethanol <=> Acetaldehyde. Ethanol + NAD+ <=> Acetaldehyde + NADH + H+ (R00754, EC 1.1.1.1). Catalysed by acetaldehyde dehydrogenase / alcohol dehydrogenase: adhE.
- Butanal <=> Butanoyl-CoA. Butanal + CoA + NAD+ <=> Butanoyl-CoA + NADH + H+ (R01172, EC 1.2.1.10). Catalysed by acetaldehyde dehydrogenase / alcohol dehydrogenase: adhE.
- O-Acetyl-L-homoserine <=> L-Homocysteine. O-Acetyl-L-homoserine + Hydrogen sulfide <=> L-Homocysteine + Acetate (R01287, EC 2.5.1.49). Catalysed by O-acetylhomoserine (thiol)-lyase: K7I13_14345.
- (R)-S-Lactoylglutathione <=> (R)-Lactate. (R)-S-Lactoylglutathione + H2O <=> Glutathione + (R)-Lactate (R01736, EC 3.1.2.6). Catalysed by hydroxyacylglutathione hydrolase: K7I13_06600.
- O-Acetyl-L-homoserine <=> L-Homoserine. Acetyl-CoA + L-Homoserine <=> CoA + O-Acetyl-L-homoserine (R01776, EC 2.3.1.31). Catalysed by homoserine O-succinyltransferase/O-acetyltransferase: metA.
- D-Glucosamine <=> D-Glucosamine 6-phosphate. ATP + D-Glucosamine <=> ADP + D-Glucosamine 6-phosphate (R01961, EC 2.7.1.1). Catalysed by hexokinase: K7I13_01705.
- O-Acetyl-L-homoserine <=> L-Homocysteine. O-Acetyl-L-homoserine + Thiosulfate + Thioredoxin + H+ <=> L-Homocysteine + Sulfite + Thioredoxin disulfide + Acetate (R02026). Catalysed by O-acetylhomoserine (thiol)-lyase: K7I13_14345.
- Imidazole-4-acetaldehyde <=> Imidazole-4-acetate. Imidazole-4-acetaldehyde + NAD+ + H2O <=> Imidazole-4-acetate + NADH + H+ (R04065, EC 1.2.1.3). Catalysed by aldehyde dehydrogenase (NAD+): K7I13_09850.
- Nicotinamide-beta-riboside <=> Nicotinamide. Nicotinamide-beta-riboside + Orthophosphate <=> Nicotinamide + alpha-D-Ribose 1-phosphate (R02294, EC 2.4.2.1). Catalysed by purine-nucleoside phosphorylase: K7I13_02475, deoD.
- Deoxycytidine <=> Deoxyuridine. Deoxycytidine + H2O <=> Deoxyuridine + Ammonia (R02485, EC 3.5.4.5). Catalysed by cytidine deaminase: K7I13_14640.
- Deoxyuridine <=> Uracil. Deoxyuridine + Orthophosphate <=> Uracil + 2-Deoxy-D-ribose 1-phosphate (R02484, EC 2.4.2.2, 2.4.2.1). Catalysed by pyrimidine-nucleoside phosphorylase: K7I13_05030; purine-nucleoside phosphorylase: K7I13_02475, deoD.
- (R)-S-Lactoylglutathione <=> Methylglyoxal. (R)-S-Lactoylglutathione <=> Glutathione + Methylglyoxal (R02530, EC 4.4.1.5). Catalysed by lactoylglutathione lyase: K7I13_06120, K7I13_09335, K7I13_10525.
- beta-D-Fructose 6-phosphate <=> alpha-D-Glucose 6-phosphate. alpha-D-Glucose 6-phosphate <=> beta-D-Fructose 6-phosphate (R02740, EC 5.3.1.9). Catalysed by glucose-6-phosphate isomerase: K7I13_14055.
- 2-Deoxy-D-ribose 5-phosphate <=> D-Glyceraldehyde 3-phosphate. 2-Deoxy-D-ribose 5-phosphate <=> D-Glyceraldehyde 3-phosphate + Acetaldehyde (R01066, EC 4.1.2.4). Catalysed by deoxyribose-phosphate aldolase: deoC (K7I13_13060).
- 3-Oxoacyl-[acyl-carrier protein] <=> (3R)-3-Hydroxyacyl-[acyl-carrier protein]. (3R)-3-Hydroxyacyl-[acyl-carrier protein] + NADP+ <=> 3-Oxoacyl-[acyl-carrier protein] + NADPH + H+ (R02767, EC 1.1.1.100). Catalysed by 3-oxoacyl-[acyl-carrier protein] reductase: fabG.
- (3R)-3-Hydroxyacyl-[acyl-carrier protein] <=> trans-2,3-Dehydroacyl-[acyl-carrier protein]. (3R)-3-Hydroxyacyl-[acyl-carrier protein] <=> trans-2,3-Dehydroacyl-[acyl-carrier protein] + H2O (R10208, EC 4.2.1.59). Catalysed by 3-hydroxyacyl-[acyl-carrier-protein] dehydratase: fabZ.
- UDPMurNAc(oyl-L-Ala-D-gamma-Glu-L-Lys-D-Ala-D-Ala) <=> MurAc(oyl-L-Ala-D-gamma-Glu-L-Lys-D-Ala-D-Ala)-diphospho-undecaprenol. UDPMurNAc(oyl-L-Ala-D-gamma-Glu-L-Lys-D-Ala-D-Ala) + di-trans,poly-cis-Undecaprenyl phosphate <=> UMP + MurAc(oyl-L-Ala-D-gamma-Glu-L-Lys-D-Ala-D-Ala)-diphospho-undecaprenol (R05629, EC 2.7.8.13). Catalysed by phospho-N-acetylmuramoyl-pentapeptide-transferase: K7I13_06095.
- XTP <=> Xanthosine 5'-phosphate. XTP + H2O <=> Xanthosine 5'-phosphate + Diphosphate (R02720, EC 3.6.1.66). Catalysed by XTP/dITP diphosphohydrolase: rdgB.
- 4-Trimethylammoniobutanal <=> 4-Trimethylammoniobutanoate. 4-Trimethylammoniobutanal + NAD+ + H2O <=> 4-Trimethylammoniobutanoate + NADH + H+ (R03283, EC 1.2.1.3). Catalysed by aldehyde dehydrogenase (NAD+): K7I13_09850.
- Carbamate <=> Carbamoyl phosphate. ATP + Carbamate <=> ADP + Carbamoyl phosphate (R01395, EC 6.3.5.5). Catalysed by carbamoyl-phosphate synthase large subunit: carB.
- Phylloquinone <=> Phylloquinol. Phylloquinone + NADH + H+ <=> Phylloquinol + NAD+ (R03816, EC 1.6.5.2). Catalysed by NAD(P)H dehydrogenase (quinone): K7I13_06960.
- Glutaminyl-tRNA <=> L-Glutamyl-tRNA(Gln). Glutaminyl-tRNA + L-Glutamate + Orthophosphate + ADP <=> L-Glutamyl-tRNA(Gln) + L-Glutamine + ATP + H2O (R03905, EC 6.3.5.7). Catalysed by aspartyl-tRNA(Asn)/glutamyl-tRNA(Gln) amidotransferase subunit A: gatA (K7I13_05550); aspartyl-tRNA(Asn)/glutamyl-tRNA(Gln) amidotransferase subunit B: gatB (K7I13_05545); aspartyl-tRNA(Asn)/glutamyl-tRNA(Gln) amidotransferase subunit C: gatC (K7I13_05555).
- 5-Hydroxyindoleacetaldehyde <=> 5-Hydroxyindoleacetate. 5-Hydroxyindoleacetaldehyde + NAD+ + H2O <=> 5-Hydroxyindoleacetate + H+ + NADH (R04903, EC 1.2.1.3). Catalysed by aldehyde dehydrogenase (NAD+): K7I13_09850.
- L-Selenomethionine <=> Selenomethionyl-tRNA(Met). ATP + L-Selenomethionine + tRNA(Met) <=> AMP + Diphosphate + Selenomethionyl-tRNA(Met) (R04773, EC 6.1.1.10). Catalysed by methionyl-tRNA synthetase: metG (K7I13_01395).
- trans-3-Chloroacrylic acid <=> trans-3-Chloroallyl aldehyde. trans-3-Chloroallyl aldehyde + H2O <=> trans-3-Chloroacrylic acid + 2 H+ (R05237, EC 1.2.1.3). Catalysed by aldehyde dehydrogenase (NAD+): K7I13_09850.
- trans-3-Chloroallyl aldehyde <=> trans-3-Chloro-2-propene-1-ol. trans-3-Chloro-2-propene-1-ol + NAD+ <=> trans-3-Chloroallyl aldehyde + NADH + H+ (R05233, EC 1.1.1.1). Catalysed by acetaldehyde dehydrogenase / alcohol dehydrogenase: adhE.
- cis-3-Chloroacrylic acid <=> cis-3-Chloroallyl aldehyde. cis-3-Chloroallyl aldehyde + H2O <=> cis-3-Chloroacrylic acid + 2 H+ (R05238, EC 1.2.1.3). Catalysed by aldehyde dehydrogenase (NAD+): K7I13_09850.
- cis-3-Chloroallyl aldehyde <=> cis-3-Chloro-2-propene-1-ol. cis-3-Chloro-2-propene-1-ol + NAD+ <=> cis-3-Chloroallyl aldehyde + NADH + H+ (R05234, EC 1.1.1.1). Catalysed by acetaldehyde dehydrogenase / alcohol dehydrogenase: adhE.
- Chloroacetic acid <=> Chloroacetaldehyde. Chloroacetaldehyde + NAD+ + H2O <=> Chloroacetic acid + NADH + H+ (R05286, EC 1.2.1.3). Catalysed by aldehyde dehydrogenase (NAD+): K7I13_09850.
- Chloroacetic acid <=> Glycolate. Chloroacetic acid + H2O <=> Glycolate + Hydrochloric acid (R05287, EC 3.8.1.2). Catalysed by 2-haloacid dehalogenase: K7I13_09525.
- Isomaltose <=> D-Glucose. Isomaltose + H2O <=> alpha-D-Glucose + D-Glucose (R01718, EC 3.2.1.10). Catalysed by oligo-1,6-glucosidase: K7I13_04195.
- Acyl-[acyl-carrier protein] + Malonyl-[acyl-carrier protein] <=> 3-Oxoacyl-[acyl-carrier protein] + CO2 + Acyl-carrier protein (R02768, EC 2.3.1.179). Catalysed by 3-oxoacyl-[acyl-carrier-protein] synthase II: fabF.

Other genes on the map:
- K7I13_00215: V-type ATP synthase subunit A [K02117; EC 7.1.2.2, 7.2.2.1]
- K7I13_03320: V-type ATP synthase subunit A [K02117; EC 7.1.2.2, 7.2.2.1]
- K7I13_00220: V-type ATP synthase subunit B [K02118]
- K7I13_03315: V-type ATP synthase subunit B [K02118]
- K7I13_00225: V-type ATP synthase subunit D [K02120]
- K7I13_03310: V-type ATP synthase subunit D [K02120]
- K7I13_00205: V-type ATP synthase subunit E [K02121]
- K7I13_00230: V-type ATP synthase subunit I [K02123]
- K7I13_00235: V-type ATP synthase subunit K [K02124]
- K7I13_09910: glucosamine-6-phosphate deaminase [K02564; EC 3.5.99.6]
- K7I13_13165: transpeptidase family protein [K03587; EC 3.4.16.4]
- K7I13_13435: PBP1A family penicillin-binding protein [K05366; EC 2.4.99.28, 3.4.16.4]
- pbpC (K7I13_01940): penicillin-binding protein 1C [K05367; EC 2.4.99.28]
- mrdA (K7I13_01250): penicillin-binding protein 2 [K05515; EC 3.4.16.4]
- K7I13_09975: M15 family metallopeptidase [K07260; EC 3.4.17.14]

Modules complete in this genome:
- Serine biosynthesis, glycerate-3P => serine (M00020)
- Cysteine biosynthesis, serine => cysteine (M00021)
- beta-Oxidation, acyl-CoA synthesis (M00086)
- Citrate cycle, first carbon oxidation, oxaloacetate => 2-oxoglutarate (M00010)
- PRPP biosynthesis, ribose-5P => PRPP (M00005)
- Proline biosynthesis, glutamate => proline (M00015)
- Threonine biosynthesis, aspartate => homoserine => threonine (M00018)
- UDP-Glc biosynthesis, Glc => UDP-Glc (M00549)
- Phosphate acetyltransferase-acetate kinase pathway, acetyl-CoA => acetate (M00579)
- Leucine biosynthesis, 2-oxoisovalerate => 2-oxoisocaproate (M00432)
- Fatty acid biosynthesis, elongation (M00083)
- Pyruvate oxidation, pyruvate => acetyl-CoA (M00307)
- Arginine biosynthesis, ornithine => arginine (M00844)
- Glycogen biosynthesis, glucose-1P => glycogen/starch (M00854)
- CMP-KDN biosynthesis, Man-6P => CMP-KDN (M00954)
- UDP-GlcA/GalA biosynthesis, UDP-Glc => UDP-GlcA => UDP-GalA (M00999)
